Fatty Acid Degradation in Lachnospira pectinoschiza (metagenomic species pangenome msp_0087)
Subsystem of Gut microbiome atlas model msp_0087, a genome-scale metabolic model of Lachnospira pectinoschiza (metagenomic species pangenome msp_0087). It holds 9 reactions.
The model file names no subsystems; reactions are grouped by the subsystem or pathway that their identifiers have in BiGG, VMH, KEGG or MetaCyc, so a group may be only a fragment of its pathway.

- Crotonyl-CoA + FADH2 -> FAD + Butyryl-CoA in the cytosol. Butanoyl-CoA:oxygen 2-oxidoreductase (EC 1.3.3.6, 1.3.99.2, 1.3.99.3, 1.3.99.-), no gene assigned.
- FADH2 + (2E)-Hexadecenoyl-CoA -> FAD + Palmitoyl-CoA in the cytosol. Palmitoyl-CoA:oxygen 2-oxidoreductase (EC 1.3.3.6, 1.3.99.3, 1.3.99.13, 1.3.99.-), no gene assigned.
- FADH2 + (2E)-Octenoyl-CoA -> FAD + Octanoyl-CoA in the cytosol. Octanoyl-CoA:oxygen 2-oxidoreductase (EC 1.3.3.6, 1.3.99.3, 1.3.99.13, 1.3.99.-), no gene assigned.
- FADH2 + (2E)-Dodecenoyl-CoA -> FAD + Lauroyl-CoA in the cytosol. Lauroyl-CoA:(acceptor) 2,3-oxidoreductase (EC 1.3.3.6, 1.3.99.3, 1.3.99.13, 1.3.99.-), no gene assigned.
- FADH2 + (2E)-Tetradecenoyl-CoA -> FAD + Myristoyl-CoA in the cytosol. Tetradecanoyl-CoA:(acceptor) 2,3-oxidoreductase (EC 1.3.3.6, 1.3.99.3, 1.3.99.13, 1.3.99.-), no gene assigned.
- FADH2 + (2E)-Hexenoyl-CoA -> FAD + Hexanoyl-CoA in the cytosol. Hexanoyl-CoA:(acceptor) 2,3-oxidoreductase (EC 1.3.3.6, 1.3.99.2, 1.3.99.3, 1.3.99.13, 1.3.99.-), no gene assigned.
- FADH2 + (2E)-Decenoyl-CoA -> FAD + Decanoyl-CoA in the cytosol. Decanoyl-CoA:(acceptor) 2,3-oxidoreductase (EC 1.3.3.6, 1.3.99.3, 1.3.99.13, 1.3.99.-), no gene assigned.
- NADH + H+ + RCHO -> NAD + 1-Alcohol in the cytosol. primary_alcohol:NAD+ oxidoreductase (EC 1.1.1.1, 1.1.1.71), no gene assigned.
- NAD + Reduced rubredoxin <-> NADH + H+ + Oxidized rubredoxin in the cytosol. Rubredoxin:NAD+ oxidoreductase (EC 1.18.1.1, 1.18.1.4), no gene assigned.